filtered-Reactions.tbl (DriesClose/Validation-PaRMMoSaHN): L-leucine degradation I
Organism: an organism or community that the file does not name
9 reactions and 4 genes.

1. L-Leucine:2-oxoglutarate aminotransferase (rxn00806_c0), EC 2.6.1.42
   2-Oxoglutarate + L-Leucine <-> L-Glutamate + 4MOP  (cytosol)
   Genes: HFBJIN_05660
   KEGG R01090; MetaNetX MNXR96229

2. L-Valine:2-oxoglutarate aminotransferase (rxn00903_c0), EC 2.6.1.42
   2-Oxoglutarate + L-Valine <-> L-Glutamate + 3-Methyl-2-oxobutanoate  (cytosol)
   Genes: HFBJIN_05660
   KEGG R01214; MetaNetX MNXR96230

3. L-Isoleucine:2-oxoglutarate aminotransferase (rxn01575_c0), EC 2.6.1.42
   2-Oxoglutarate + L-Isoleucine <-> L-Glutamate + 3MOP  (cytosol)
   Genes: HFBJIN_05660
   KEGG R02199; MetaNetX MNXR96228

4. (S)-3-methyl-2-oxopentanoate:NAD+ 2-oxidoreductase (CoA-methylbutanoylating) (rxn02269_c0), EC 1.2.1.25
   NAD + CoA + 3MOP -> CO2 + NADH + 2-Methylbutyryl-CoA  (cytosol)
   MetaNetX MNXR102174

5. 3-methyl-2-oxobutanoate:NAD+ oxidoreductase (CoA-mehtylpropanoylating) (rxn00899_c0), EC 1.2.1.25
   NAD + CoA + 3-Methyl-2-oxobutanoate -> CO2 + NADH + Isobutyryl-CoA  (cytosol)
   KEGG R01210; MetaNetX MNXR102173

6. 4-methyl-2-oxopentanoate:NAD+ oxidoreductase (CoA-mehtylpropanoylating) (rxn01207_c0), EC 1.2.1.25
   NAD + CoA + 4MOP -> CO2 + NADH + Isovaleryl-CoA  (cytosol)
   KEGG R01651; MetaNetX MNXR102172

7. 3-Methylbutanoyl-CoA:(acceptor) 2,3-oxidoreductase (rxn02866_c0), EC 1.3.8.4
   H+ + FAD + Isovaleryl-CoA -> FADH2 + Dimethylacryloyl-CoA  (cytosol)
   KEGG R04095; MetaNetX MNXR95318

8. 3-Methylcrotonoyl-CoA:carbon-dioxide ligase (ADP-forming) (rxn02889_c0), EC 6.4.1.4
   ATP + H2CO3 + Dimethylacryloyl-CoA -> Phosphate + H+ + ADP + 3-Methylglutaconyl-CoA  (cytosol)
   Genes: HFBJIN_05845 or HFBJIN_14235 or HFBJIN_25400
   KEGG R04138; MetaNetX MNXR101411

9. (S)-3-Hydroxy-3-methylglutaryl-CoA hydro-lyase (trans-3-methylglutaconyl-CoA-forming) (rxn01504_c0), EC 4.2.1.18
   HMG-CoA <-> H2O + 3-Methylglutaconyl-CoA  (cytosol)
   KEGG R02085; MetaNetX MNXR107307